AGORA2 Escherichia coli str clone D i2: Pyruvate metabolism
Organism: Escherichia coli str clone D i2
24 reactions and 41 genes.

reaction | equation | compartment | EC | gene rule | PMID
acetaldehyde dehydrogenase (acetylating) | Acetaldehyde + CoA + NAD+ <-> Acetyl-CoA + H+ + NADH | cytosol | 1.2.1.10 | I02_RS07615 or I02_RS13760 | -
Acetyl-CoA:carbon-dioxide ligase (ADP-forming) | Acetyl-CoA + Carboxybiotin-carboxyl-carrier protein -> Holocarboxylase (biotin covalent bound to Lys residue of apoC) + Malonyl-CoA | cytosol | 6.4.1.2 | I02_RS00995 and I02_RS13180 | -
Pyruvate-flavodoxin oxidoreductase (EC 1.2.7.-) | Acetyl-CoA + CO2 + Reduced ferredoxin <-> CoA + Oxidized ferredoxin + H+ + Pyruvate | cytosol | 1.2.7.1 | I02_RS08210 | -
D-Lactate Dehydrogenase | D-lactate + NAD+ <-> H+ + NADH + Pyruvate | cytosol | 1.1.1.28 | I02_RS12255 or I02_RS08225 | -
pyruvate formate lyase | CoA + Pyruvate -> Acetyl-CoA + Formate | cytosol | 2.3.1.54 | (I02_RS22155 or I02_RS04315 or I02_RS17580) or (I02_RS04705 or I02_RS04320 or I02_RS22160) | -
phosphotransacetylase | Acetyl-CoA + phosphate <-> Acetyl phosphate + CoA | cytosol | 2.3.1.8 | I02_RS13090 | -
acetate kinase | Acetate + ATP <-> Acetyl phosphate + ADP | cytosol | 2.7.2.1 | I02_RS17585 or I02_RS13085 | -
acylphosphatase (2) | Acetyl phosphate + H2O -> Acetate + H+ + phosphate | cytosol | 3.6.1.7 | I02_RS05015 | -
Formate-hydrogen lyase | Formate + H+ -> CO2 + Hydrogen | cytosol | 1.2.1.2, 1.12.1.2 | - | -
pyruvate oxidase | H2O + Pyruvate + Ubiquinone-8 -> Acetate + CO2 + Ubiquinol-8 | cytosol | 1.2.2.2 | I02_RS04560 | -
2-Oxogluterate synthase | CO2 + NADH + Succinyl-CoA -> 2-Oxoglutarate + CoA + NAD+ | cytosol | 1.2.4.2, 1.8.1.4, 2.3.1.61 | (I02_RS03805 or I02_RS22780) or I02_RS22790 or (I02_RS03810 or I02_RS22785) | -
alcohol dehydrogenase (glycerol) | D-Glyceraldehyde + H+ + NADH <-> Glycerol + NAD+ | cytosol | 1.1.1.1 | I02_RS23980 or I02_RS03595 or I02_RS07615 or I02_RS20060 or I02_RS21760 or I02_RS02105 or I02_RS08620 | -
Lactaldehyde Dehydrogenase | H2O + (S)-lactaldehyde + NAD+ -> 2 H+ + L-lactate + NADH | cytosol | 1.2.1.22 | I02_RS20050 or I02_RS08290 | -
L-Lactate dehydrogenase, irreversible | 2 Ferricytochrome c + L-lactate -> 2 Ferrocytochrome C + 2 H+ + Pyruvate | cytosol | - | I02_RS20135 | -
L-Lactate dehydrogenase (ubiquinone) | L-lactate + Ubiquinone-8 -> Pyruvate + Ubiquinol-8 | cytosol | 1.1.2.3 | I02_RS20135 | -
L-Lactate dehydrogenase (menaquinone) | L-lactate + Menaquinone 8 -> Menaquinol 8 + Pyruvate | cytosol | 1.1.2.3 | I02_RS20135 | -
Malic Enzyme (NADP) | L-malate + NADP+ -> CO2 + NADPH + Pyruvate | cytosol | 1.1.1.40 | I02_RS13800 | -
phosphoenolpyruvate carboxylase, reversible | H+ + Oxaloacetate + phosphate <-> CO2 + H2O + Phosphoenolpyruvate | cytosol | 4.1.1.31 | I02_RS22180 | -
Dihydroxyacetone phosphotransferase | glycerone + Phosphoenolpyruvate -> Dihydroxyacetone phosphate + Pyruvate | cytosol | 2.7.1.121 | (I02_RS07370 or I02_RS24360) or (I02_RS07370 or I02_RS24360) or (I02_RS24360 or I02_RS07370) or I02_RS07375 or (I02_RS07370 or I02_RS24360) or I02_RS07380 | -
Methylglyoxal Synthase | Dihydroxyacetone phosphate -> methylglyoxal + phosphate | cytosol | 4.2.3.3 | I02_RS04985 | -
Lactoylglutathione Lyase | Reduced glutathione + methylglyoxal -> (R)-S-lactoylglutathionate(1-) | cytosol | 4.4.1.5 | I02_RS09300 | -
Hydroxyacylglutathione Hydrolase | H2O + (R)-S-lactoylglutathionate(1-) -> Reduced glutathione + H+ + D-lactate | cytosol | 3.1.2.6 | I02_RS01150 | -
D-Lactate dehydrogenase irreversible | 2 Ferricytochrome c + D-lactate -> 2 Ferrocytochrome C + 2 H+ + Pyruvate | cytosol | 1.1.2.4, 1.1.2.5 | I02_RS08225 or I02_RS12255 | -
D-lactate dehydrogenase | D-lactate + Ubiquinone-8 -> Pyruvate + Ubiquinol-8 | cytosol | 1.1.2.4 | I02_RS08225 or I02_RS12255 | -